Butanoate metabolism in Escherichia coli KTE201
Subsystem of AGORA2 Escherichia coli KTE201, a genome-scale metabolic model of Escherichia coli KTE201, version 2.01. It holds 11 reactions and 13 genes.

reaction | equation | compartment | EC | gene rule | PMID
2-hydroxyglutarate dehydrogenase | 2-Oxoglutarate + proton + Nicotinamide adenine dinucleotide - reduced <=> 2-hydroxyglutarate + Nicotinamide adenine dinucleotide | cytosol | 1.1.99.2 | WP_001305290.1 | -
Acetyl-CoA:acetoacetyl-CoA transferase, reversible | Acetoacetyl-CoA + Acetate <=> Acetoacetate + Acetyl-CoA | cytosol | 2.8.3.8 | (A15C_RS23410 or A15C_RS01635 or A15C_RS04590) and (A15C_RS04590 or A15C_RS01630 or A15C_RS23410) | -
(R)-3-Hydroxybutanoate:NAD+ oxidoreductase | (R)-3-hydroxybutyrate + Nicotinamide adenine dinucleotide <=> Acetoacetate + proton + Nicotinamide adenine dinucleotide - reduced | cytosol | 1.1.1.30 | A15C_RS19490 | -
Acetyl-CoA:butyrate-CoA transferase, reversible | Acetate + Butanoyl-CoA <=> Acetyl-CoA + Butyrate | cytosol | 2.8.3.8 | (A15C_RS04590 or A15C_RS01635 or A15C_RS23410) and (A15C_RS01630 or A15C_RS04590 or A15C_RS23410) | -
glutaryl-CoA dehydrogenase | Flavin adenine dinucleotide oxidized + glutaryl-CoA(5-) + proton => crotonoyl-CoA(4-) + Carbon dioxide + Flavin adenine dinucleotide reduced | cytosol | 1.3.8.6 | - | -
acyl-CoA dehydrogenase (butanoyl-CoA) | crotonoyl-CoA(4-) + proton + Nicotinamide adenine dinucleotide - reduced <=> Butanoyl-CoA + Nicotinamide adenine dinucleotide | cytosol | 1.3.8.1 | A15C_RS11905 | -
malate decarboxylating oxidoreductase (decarboxylating) | D-Malate + Nicotinamide adenine dinucleotide => Carbon dioxide + Nicotinamide adenine dinucleotide - reduced + Pyruvate | cytosol | 1.1.1.83 | A15C_RS0125705 and A15C_RS0125705 | -
acetoacetyl-CoA reductase reversible | Acetoacetyl-CoA + proton + Nicotinamide adenine dinucleotide phosphate - reduced => (S)-3-hydroxybutanoyl-CoA(4-) + Nicotinamide adenine dinucleotide phosphate | cytosol | - | WP_000982270.1 or WP_000982270.1 | -
(S)-3-Hydroxybutanoyl-coa[c] 3-epimerase | (S)-3-hydroxybutanoyl-CoA(4-) <=> (R)-3-hydroxybutanoyl-CoA(4-) | cytosol | 5.1.2.3 | (A15C_RS13315 or A15C_RS01070) or (A15C_RS01070 or A15C_RS13315) | -
succinate-semialdehyde dehydrogenase (NAD), reversible | Water + Nicotinamide adenine dinucleotide + Succinic semialdehyde <=> 2 proton + Nicotinamide adenine dinucleotide - reduced + Succinate | cytosol | 1.2.1.16, 1.2.1.24 | A15C_RS05740 | -
succinate-semialdehyde dehydrogenase (NADP), reversible | Water + Nicotinamide adenine dinucleotide phosphate + Succinic semialdehyde <=> 2 proton + Nicotinamide adenine dinucleotide phosphate - reduced + Succinate | cytosol | 1.2.1.16 | A15C_RS19875 | -

Genes: WP_001305290.1, A15C_RS13315, A15C_RS01070, A15C_RS23410, A15C_RS01635, A15C_RS04590, A15C_RS01630, A15C_RS11905, A15C_RS19490, A15C_RS0125705, WP_000982270.1, A15C_RS05740, A15C_RS19875